# Tryptophan metabolism - Pseudomonas aeruginosa NCGM2.S1
KEGG pathway pnc00380
Organism: Pseudomonas aeruginosa NCGM2.S1 (Prokaryotes > Bacteria > other Gammaproteobacteria > Pseudomonas)
The steps and any description are KEGG's general ones. This genome's genes are matched to them by orthology.
Class: Metabolism > Amino acid metabolism

## Reactions
- L-Tryptophan => L-Formylkynurenine. L-Tryptophan + Oxygen <=> L-Formylkynurenine (R00678, EC 1.13.11.11). Catalysed by tryptophan 2,3-dioxygenase: NCGM2_3591.
- L-Formylkynurenine => L-Kynurenine. L-Formylkynurenine + H2O <=> Formate + L-Kynurenine (R01959, EC 3.5.1.9). Catalysed by arylformamidase: kynB (NCGM2_3061).
- 3-Hydroxy-L-kynurenine => 3-Hydroxyanthranilate. 3-Hydroxy-L-kynurenine + H2O <=> 3-Hydroxyanthranilate + L-Alanine (R02668, EC 3.7.1.3). Catalysed by kynureninase: NCGM2_3060.
- 3-Hydroxyanthranilate => Cinnavalininate. 2 3-Hydroxyanthranilate + 4 Oxygen <=> Cinnavalininate + 2 Superoxide + 2 Hydrogen peroxide + 2 H+ (R02670, EC 1.11.1.6). Catalysed by catalase: katB (NCGM2_0978), katA (NCGM2_1827), katE (NCGM2_3129), katA (NCGM2_5481).
- Indole-3-acetaldehyde => Indole-3-acetate. Indole-3-acetaldehyde + NAD+ + H2O <=> Indole-3-acetate + NADH + H+ (R02678, EC 1.2.1.3). Catalysed by aldehyde dehydrogenase (NAD+): pchA (NCGM2_0626).
- (Indol-3-yl)acetamide => Indole-3-acetate. (Indol-3-yl)acetamide + H2O <=> Indole-3-acetate + Ammonia (R03096, EC 3.5.1.4). Catalysed by amidase: NCGM2_1262, NCGM2_1369, amiE (NCGM2_4497), NCGM2_5366.
- L-Formylkynurenine => Formylanthranilate. L-Formylkynurenine + H2O <=> Formylanthranilate + L-Alanine (R03936, EC 3.7.1.3). Catalysed by kynureninase: NCGM2_3060.
- Formylanthranilate => Anthranilate. Formylanthranilate + H2O <=> Formate + Anthranilate (R00988, EC 3.5.1.9). Catalysed by arylformamidase: kynB.
- L-Kynurenine => Anthranilate. L-Kynurenine + H2O <=> Anthranilate + L-Alanine (R00987, EC 3.7.1.3). Catalysed by kynureninase: NCGM2_3060.
- 3-Hydroxykynurenamine => 4,8-Dihydroxyquinoline. 3-Hydroxykynurenamine + Oxygen <=> 4,8-Dihydroxyquinoline + Ammonia + Hydrogen peroxide (R04907, EC 1.4.3.4). Catalysed by monoamine oxidase: NCGM2_5776.
- 2-Oxoadipate => Glutaryl-CoA. 2-Oxoadipate + CoA + NAD+ <=> Glutaryl-CoA + CO2 + NADH + H+ (R01933, EC 1.2.1.-). Catalysed by dihydrolipoyl dehydrogenase: lpd3 (NCGM2_0700), lpdG (NCGM2_2478), lpdV (NCGM2_3259); 2-oxoglutarate dehydrogenase E2 component (dihydrolipoamide succinyltransferase): sucB (NCGM2_2477).
- Glutaryl-CoA => Crotonoyl-CoA. Glutaryl-CoA + Electron-transferring flavoprotein <=> Crotonoyl-CoA + Reduced electron-transferring flavoprotein + CO2 (R02488, EC 1.3.8.6). Catalysed by glutaryl-CoA dehydrogenase: gcdH (NCGM2_5751).
- Crotonoyl-CoA => (S)-3-Hydroxybutanoyl-CoA. (S)-3-Hydroxybutanoyl-CoA <=> Crotonoyl-CoA + H2O (R03026, EC 4.2.1.17). Catalysed by enoyl-CoA hydratase: NCGM2_2520, fadB (NCGM2_4721); 3-hydroxyacyl-CoA dehydrogenase / enoyl-CoA hydratase / 3-hydroxybutyryl-CoA epimerase: fadB (NCGM2_2637); 3-hydroxyacyl-CoA dehydrogenase / enoyl-CoA hydratase / 3-hydroxybutyryl-CoA epimerase / enoyl-CoA isomerase: fadB (NCGM2_4129).
- (S)-3-Hydroxybutanoyl-CoA => Acetoacetyl-CoA. (S)-3-Hydroxybutanoyl-CoA + NAD+ <=> Acetoacetyl-CoA + NADH + H+ (R01975, EC 1.1.1.35). Catalysed by 3-hydroxyacyl-CoA dehydrogenase / enoyl-CoA hydratase / 3-hydroxybutyryl-CoA epimerase: fadB; 3-hydroxyacyl-CoA dehydrogenase / enoyl-CoA hydratase / 3-hydroxybutyryl-CoA epimerase / enoyl-CoA isomerase: fadB.
- Acetoacetyl-CoA => Acetyl-CoA. 2 Acetyl-CoA <=> CoA + Acetoacetyl-CoA (R00238, EC 2.3.1.9). Catalysed by acetyl-CoA C-acetyltransferase: yfcY (NCGM2_0747), NCGM2_2636, atoB (NCGM2_2975), NCGM2_3561, NCGM2_5119.
- 5-Hydroxy-N-formylkynurenine => 5-Hydroxykynurenine. 5-Hydroxy-N-formylkynurenine + H2O <=> 5-Hydroxykynurenine + Formate (R04911, EC 3.5.1.9). Catalysed by arylformamidase: kynB.
- 5-Hydroxykynurenamine => 4,6-Dihydroxyquinoline. 5-Hydroxykynurenamine + H2O + Oxygen <=> 4,6-Dihydroxyquinoline + Ammonia + Hydrogen peroxide + H2O (R04908, EC 1.4.3.4). Catalysed by monoamine oxidase: NCGM2_5776.
- Serotonin => 5-Hydroxyindoleacetaldehyde. Serotonin + H2O + Oxygen <=> 5-Hydroxyindoleacetaldehyde + Ammonia + Hydrogen peroxide (R02908, EC 1.4.3.4). Catalysed by monoamine oxidase: NCGM2_5776.
- 5-Hydroxyindoleacetaldehyde => 5-Hydroxyindoleacetate. 5-Hydroxyindoleacetaldehyde + NAD+ + H2O <=> 5-Hydroxyindoleacetate + H+ + NADH (R04903, EC 1.2.1.3). Catalysed by aldehyde dehydrogenase (NAD+): pchA.
- Tryptamine => Indole-3-acetaldehyde. Tryptamine + H2O + Oxygen <=> Indole-3-acetaldehyde + Ammonia + Hydrogen peroxide (R02173, EC 1.4.3.4). Catalysed by monoamine oxidase: NCGM2_5776.
